One subsystem of AGORA2 Escherichia coli KTE174, a genome-scale metabolic model of Escherichia coli KTE174, version 2.01: 4 reactions and 11 genes.

reaction | equation | compartment | EC | gene rule | PMID
geranyl-diphosphate diphosphate-lyase [(3R)-linalool-forming] | Geranyl diphosphate + H2O ⇌ (3R)-Linalool + Diphosphate | cytosol | - | WP_001295939.1 or WKQ_RS17975 | -
geranial:NAD+ oxidoreductase | H2O + NAD+ + trans-Citral ⇌ Geranic acid + 2 H+ + NADH | cytosol | - | WKQ_RS04840 or WP_000799949.1 or WP_001289179.1 | -
3-hydroxy-5-methylhex-4-enoyl-CoA:NAD+ oxidoreductase | 3-Hydroxy-5-methylhex-4-enoyl-CoA + NAD+ ⇌ 5-Methyl-3-oxo-4-hexenoyl-CoA + H+ + NADH | cytosol | - | WKQ_RS02620 or WKQ_RS10480 | -
3-hydroxy-3-(4-methylpent-3-en-1-yl)glutaryl-CoA acetate-lyase | 3-Hydroxy-3-(4-methylpent-3-en-1-yl)glutaryl-CoA ⇌ 7-Methyl-3-oxo-6-octenoyl-CoA + Acetate | cytosol | - | WP_001149834.1 or WKQ_RS05900 or WP_000224714.1 or WKQ_RS07380 | -

Subsystem: Geraniol degradation